Nonribosomal peptide structures - Pandoraea sp. XY-2
KEGG pathway pand01054
Organism: Pandoraea sp. XY-2 (Prokaryotes > Bacteria > Betaproteobacteria > Pandoraea)
The steps and any description are KEGG's general ones. This genome's genes are matched to them by orthology.
Class: Metabolism > Metabolism of terpenoids and polyketides

Genes
DRB87_15445: hypothetical protein [K01779; EC 5.1.1.13]
DRB87_15450: hypothetical protein [K01779; EC 5.1.1.13]
